inosine 5'-phosphate degradation in an organism or community that the file does not name
Subsystem of bin_133 (David-Lee86/min-com-choc), a genome-scale metabolic model of an organism or community that the file does not name. It holds 4 reactions and 4 genes.

1. IMP:NAD+ oxidoreductase (IMP-DEHYDROG-RXN)
   IMP + H2O + NAD+ ⇌ XMP + NADH + H+  (cytosol)
   Genes: bin_133_contig13_71623_73686_+

2. Xanthosine 5'-phosphate phosphohydrolase (XMPXAN-RXN)
   XMP + H2O → xanthosine + phosphate  (cytosol)
   Genes: (bin_133_contig10_72651_74216_+) or (bin_133_contig4_486464_486994_-) or (bin_133_contig4_485574_486479_-)

3. Xanthosine:orthophosphate ribosyltransferase (XANTHOSINEPHOSPHORY-RXN)
   xanthosine + phosphate ⇌ xanthine + α-D-ribose-1-phosphate  (cytosol)

4. xanthine:NAD+ oxidoreductase (RXN0-901)
   xanthine + NAD+ + H2O ⇌ urate + NADH + H+  (cytosol)

Genes: bin_133_contig10_72651_74216_+, bin_133_contig4_486464_486994_-, bin_133_contig4_485574_486479_-, bin_133_contig13_71623_73686_+